aerobic respiration I (cytochrome c) in an organism or community that the file does not name
Subsystem of BU (cumbof/muODE), a genome-scale metabolic model of an organism or community that the file does not name. It holds 21 reactions and 11 genes.

reaction | equation | compartment | EC | gene rule | PMID
quinone reductase | H+ + NADH + Menaquinone 7 => NAD + mql7 | cytosol | 7.1.1.2 | CP102263_1_1062 | -
NADH:ubiquinone oxidoreductase | H+ + NADH + Q => NAD + QH2 | cytosol | 7.1.1.2 | (CP102263_1_1553 and CP102263_1_1557 and CP102263_1_1558 and CP102263_1_2476 and CP102263_1_2477 and CP102263_1_2479 and CP102263_1_2480 and CP102263_1_2481) or CP102263_1_1062 | -
NADH dehydrogenase (ubiquinone-8 & 3 protons) (periplasm) | 5 H+ [cytosol] + NADH [cytosol] + Ubiquinone-8 [cytosol] <=> NAD [cytosol] + 4 H+ [extracellular space] + Ubiquinol-8 [cytosol] | several | 7.1.1.2 | CP102263_1_1062 | -
dihydronicotinamide adenine dinucleotide-coenzyme Q reductase | H+ + NADH + Ubiquinone-8 => NAD + Ubiquinol-8 | cytosol | 7.1.1.2 | CP102263_1_1062 | -
Complex I dehydrogenase | H+ + NADH + Ubiquinone-6 => NAD + Ubiquinol-6 | cytosol | 7.1.1.2 | CP102263_1_1062 | -
NADH dehydrogenase (menaquinone-7 & 4 protons) | 5 H+ [cytosol] + NADH [cytosol] + Menaquinone 7 [cytosol] => NAD [cytosol] + 4 H+ [extracellular space] + mql7 [cytosol] | several | 7.1.1.2 | CP102263_1_1062 | -
NADH dehydrogenase (methylmenaquinone7 & no proton) | H+ + NADH + methylmenaquinone 7 => NAD + methymenaquinol 7 | cytosol | 7.1.1.2 | CP102263_1_1062 | -
NADH dehydrogenase (methylmenaquinone-7 & 4 protons) | 5 H+ [cytosol] + NADH [cytosol] + methylmenaquinone 7 [cytosol] <=> NAD [cytosol] + 4 H+ [extracellular space] + methymenaquinol 7 [cytosol] | several | 7.1.1.2 | CP102263_1_1062 | -
fumarate reductase | Fumarate + Menaquinol 8 => Succinate + Menaquinone 8 | cytosol | 1.3.5.1 | CP102263_1_833 or CP102263_1_940 | -
fumarate reductase complex (i.e. FRD, involved in anaerobic respiration, repressed in aerobic respiration) | Succinate + Ubiquinone-8 => Fumarate + Ubiquinol-8 | cytosol | 1.3.5.1 | CP102263_1_833 or CP102263_1_940 | -
fumarate reductase | Fumarate + 2-Demethylmenaquinol 8 => Succinate + 2-Demethylmenaquinone 8 | cytosol | 1.3.5.1 | CP102263_1_833 or CP102263_1_940 | -
Succinic dehydrogenase | Succinate + Ubiquinone-6 => Fumarate + Ubiquinol-6 | cytosol | 1.3.5.1 | CP102263_1_833 or CP102263_1_940 | -
fumarate reductase | Fumarate + Menaquinol6 => Succinate + Menaquinone6 | cytosol | 1.3.5.1 | CP102263_1_833 or CP102263_1_940 | -
succinate dehydrogenase (menaquinol 7:0 proton) | Fumarate [cytosol] + mql7 [extracellular space] <=> Succinate [cytosol] + Menaquinone 7 [extracellular space] | several | 1.3.5.1 | CP102263_1_833 or CP102263_1_940 | -
succinate dehydrogenase (methylmenaquinol 7: 0proton) | Fumarate [cytosol] + methymenaquinol 7 [extracellular space] => Succinate [cytosol] + methylmenaquinone 7 [extracellular space] | several | 1.3.5.1 | CP102263_1_833 or CP102263_1_940 | -
quinone reductase | H+ + NADH + 2-Demethylmenaquinone 8 => NAD + 2-Demethylmenaquinol 8 | cytosol | 7.1.1.2 | CP102263_1_1062 | -
NADH dehydrogenase (demethylmenaquinone-8 & 3 protons) (periplasm) | NAD [cytosol] + 3 H+ [extracellular space] + 2-Demethylmenaquinol 8 [cytosol] => 4 H+ [cytosol] + NADH [cytosol] + 2-Demethylmenaquinone 8 [cytosol] | several | 7.1.1.2 | CP102263_1_1062 | -
NADH dehydrogenase (demethylmenaquinone-8 & 2.8 protons) | 3.8 H+ [cytosol] + NADH [cytosol] + 2-Demethylmenaquinone 8 [cytosol] => NAD [cytosol] + 2.8 H+ [extracellular space] + 2-Demethylmenaquinol 8 [cytosol] | several | 7.1.1.2 | CP102263_1_1062 | -
NADH dehydrogenase (menaquinone-8 & 0 protons) | H+ + NADH + Menaquinone 8 => NAD + Menaquinol 8 | cytosol | 7.1.1.2 | CP102263_1_1062 | -
NADH dehydrogenase (menaquinone-8 & 3 protons) (periplasm) | NAD [cytosol] + 3 H+ [extracellular space] + Menaquinol 8 [cytosol] => 4 H+ [cytosol] + NADH [cytosol] + Menaquinone 8 [cytosol] | several | 7.1.1.2 | CP102263_1_1062 | -
NADH dehydrogenase (menaquinone-8 & 2 protons) | 3 H+ [cytosol] + NADH [cytosol] + Menaquinone 8 [cytosol] => NAD [cytosol] + 2 H+ [extracellular space] + Menaquinol 8 [cytosol] | several | 7.1.1.2 | CP102263_1_1062 | -

Genes: CP102263_1_1062, CP102263_1_1553, CP102263_1_1557, CP102263_1_1558, CP102263_1_2476, CP102263_1_2477, CP102263_1_2479, CP102263_1_2480, CP102263_1_2481, CP102263_1_833, CP102263_1_940